L-leucine degradation V (oxidative Stickland reaction) in an organism or community that the file does not name
Subsystem of C_difficile_630 (cumbof/muODE), a genome-scale metabolic model of an organism or community that the file does not name. It holds 4 reactions and 4 genes.

1. L-Leucine:2-oxoglutarate aminotransferase, EC 2.6.1.42
   2-Oxoglutarate + L-Leucine <=> L-Glutamate + 4MOP  (cytosol)

2. L-Valine:2-oxoglutarate aminotransferase, EC 2.6.1.42
   2-Oxoglutarate + L-Valine <=> L-Glutamate + 3-Methyl-2-oxobutanoate  (cytosol)

3. L-Isoleucine:2-oxoglutarate aminotransferase, EC 2.6.1.42
   2-Oxoglutarate + L-Isoleucine <=> L-Glutamate + 3MOP  (cytosol)

4. 2-oxobutanoate:ferredoxin 2-oxidoreductase (CoA-propionylating), EC 1.2.7.1
   CoA + 2-Oxobutyrate + 2 Oxidizedferredoxin => H+ + CO2 + Propionyl-CoA + 2 Reducedferredoxin  (cytosol)
   Genes: (NC_009089_1_126 or NC_009089_1_2284 or NC_009089_1_2518) and NC_009089_1_127

Genes: NC_009089_1_126, NC_009089_1_2284, NC_009089_1_2518, NC_009089_1_127